Nitrogen metabolism in Firmicutes bacterium CAG:170 (metagenomic species pangenome msp_0361)
Subsystem of Gut microbiome atlas model msp_0361, a genome-scale metabolic model of Firmicutes bacterium CAG:170 (metagenomic species pangenome msp_0361). It holds 5 reactions.
The model file names no subsystems; reactions are grouped by the subsystem or pathway that their identifiers have in BiGG, VMH, KEGG or MetaCyc, so a group may be only a fragment of its pathway.

reaction | equation | compartment | EC | gene rule | PMID
rxn00109: Ammonia:(acceptor) oxidoreductase | NADH + 2 H+ + Hydroxylamine => H2O + NAD + NH3 | cytosol | 1.7.1.10, 1.7.99.1 | - | -
rxn01016: ATP:carbamate phosphotransferase | ADP + Carbamoylphosphate => ATP + H+ + Carbamate | cytosol | 2.7.2.2 | - | -
rxn06874: reduced ferredoxin:dinitrogen oxidoreductase (ATP-hydrolysing) | 16 H2O + 16 ATP + N2 + 8 Reducedferredoxin <=> 16 ADP + 16 Phosphate + 2 NH3 + 6 H+ + 8 Oxidizedferredoxin + H2 | cytosol | 1.18.6.1 | - | -
rxn14250: ethylnitronate:oxygen 2-oxidoreductase (nitrite-forming) | O2 + FMNH2 + Ethylnitronate => H2O + FMN + Acetaldehyde + Nitrite | cytosol | 1.13.12.16 | - | -
rxn00567: Ferrocytochrome-c:oxygen oxidoreductase | 2 H+ + Nitrite + Cytochrome c2+ => H2O + Cytochrome c3+ + NO | cytosol | 1.7.2.1 | - | -